One subsystem of GCF_001718795.1 (allons42/eBiota), a genome-scale metabolic model of an organism or community that the file does not name: 3 reactions and 3 genes.
The model file names no subsystems; reactions are grouped by the subsystem or pathway that their identifiers have in BiGG, VMH, KEGG or MetaCyc, so a group may be only a fragment of its pathway.

reaction | equation | compartment | EC | gene rule | PMID
Acyl Carrier Protein Synthase | CoA + H2O => 2 H+ + Pantetheine 4'-phosphate + Adenosine 3',5'-bisphosphate | cytosol | 3.6.1.- | WP_069241119.1 | -
2C-methyl-D-erythritol 2,4 cyclodiphosphate dehydratase | 2-C-methyl-D-erythritol 2,4-cyclodiphosphate + H+ + Ferredoxin (reduced form 4:2) => 1-hydroxy-2-methyl-2-(E)-butenyl 4-diphosphate + H2O + Ferredoxin (oxidized form 4:2) | cytosol | - | WP_040144963.1 | -
Phosphopantothenate-cysteine ligase | D-4'-Phosphopantothenate + CTP + L-Cysteine => N-((R)-4-Phosphopantothenoyl)-L-cysteine + CDP + H+ + Phosphate | cytosol | 6.3.2.5 | WP_059548766.1 | -

Subsystem: Vitamins and Cofactor Biosynthesis